A KEGG organism pathway
Organism: Salmonella enterica subsp. enterica serovar Bovismorbificans (Prokaryotes > Bacteria > Enterobacteria > Salmonella)
Derived from the reference map by orthology, which does not show that the pathway is active here.

[Reactions]
L-Leucine <=> 4-Methyl-2-oxopentanoate. L-Leucine + 2-Oxoglutarate <=> 4-Methyl-2-oxopentanoate + L-Glutamate (R01090, EC 2.6.1.42). Catalysed by branched-chain amino acid aminotransferase: BN855_39820.
Enzyme N6-(dihydrolipoyl)lysine => Enzyme N6-(lipoyl)lysine. Enzyme N6-(dihydrolipoyl)lysine + NAD+ <=> Enzyme N6-(lipoyl)lysine + NADH + H+ (R07618, EC 1.8.1.4). Catalysed by dihydrolipoyl dehydrogenase: lpdA (BN855_1640).
3-Methylbutanoyl-CoA => 3-Methylcrotonyl-CoA. 3-Methylbutanoyl-CoA + FAD <=> 3-Methylcrotonyl-CoA + FADH2 (R04095, EC 1.3.8.7). Catalysed by acyl-CoA dehydrogenase: BN855_8370.
(S)-2-Methylbutanoyl-CoA => 2-Methylbut-2-enoyl-CoA. (S)-2-Methylbutanoyl-CoA + Acceptor <=> 2-Methylbut-2-enoyl-CoA + Reduced acceptor (R03172, EC 1.3.8.7). Catalysed by acyl-CoA dehydrogenase: BN855_8370.
2-Methylbut-2-enoyl-CoA => (2S,3S)-3-Hydroxy-2-methylbutanoyl-CoA. (2S,3S)-3-Hydroxy-2-methylbutanoyl-CoA <=> 2-Methylbut-2-enoyl-CoA + H2O (R04204, EC 4.2.1.17). Catalysed by 3-hydroxyacyl-CoA dehydrogenase / enoyl-CoA hydratase / 3-hydroxybutyryl-CoA epimerase: fadJ (BN855_24740); 3-hydroxyacyl-CoA dehydrogenase / enoyl-CoA hydratase / 3-hydroxybutyryl-CoA epimerase / enoyl-CoA isomerase: fadB (BN855_40540).
(2S,3S)-3-Hydroxy-2-methylbutanoyl-CoA <=> 2-Methylacetoacetyl-CoA. (2S,3S)-3-Hydroxy-2-methylbutanoyl-CoA + NAD+ <=> 2-Methylacetoacetyl-CoA + NADH + H+ (R04203, EC 1.1.1.35). Catalysed by 3-hydroxyacyl-CoA dehydrogenase / enoyl-CoA hydratase / 3-hydroxybutyryl-CoA epimerase: fadJ; 3-hydroxyacyl-CoA dehydrogenase / enoyl-CoA hydratase / 3-hydroxybutyryl-CoA epimerase / enoyl-CoA isomerase: fadB.
2-Methylacetoacetyl-CoA => Propanoyl-CoA + Acetyl-CoA. Propanoyl-CoA + Acetyl-CoA <=> CoA + 2-Methylacetoacetyl-CoA (R00927, EC 2.3.1.16). Catalysed by acetyl-CoA acyltransferase: fadI (BN855_24750), fadA (BN855_40530).
Acetyl-CoA <=> Acetoacetyl-CoA. 2 Acetyl-CoA <=> CoA + Acetoacetyl-CoA (R00238, EC 2.3.1.16, 2.3.1.9). Catalysed by acetyl-CoA C-acetyltransferase: BN855_30840; acetyl-CoA acyltransferase: fadI, fadA.
2-Methylpropanoyl-CoA => 2-Methylprop-2-enoyl-CoA. 2-Methylpropanoyl-CoA + Acceptor <=> 2-Methylprop-2-enoyl-CoA + Reduced acceptor (R02661, EC 1.3.8.7). Catalysed by acyl-CoA dehydrogenase: BN855_8370.
2-Methylprop-2-enoyl-CoA => (S)-3-Hydroxyisobutyryl-CoA. 2-Methylprop-2-enoyl-CoA + H2O <=> (S)-3-Hydroxyisobutyryl-CoA (R04224, EC 4.2.1.17). Catalysed by 3-hydroxyacyl-CoA dehydrogenase / enoyl-CoA hydratase / 3-hydroxybutyryl-CoA epimerase: fadJ; 3-hydroxyacyl-CoA dehydrogenase / enoyl-CoA hydratase / 3-hydroxybutyryl-CoA epimerase / enoyl-CoA isomerase: fadB.
3-Methylcrotonyl-CoA <=> 3-Hydroxyisovaleryl-CoA. 3-Hydroxyisovaleryl-CoA <=> 3-Methylcrotonyl-CoA + H2O (R04137, EC 4.2.1.17). Catalysed by 3-hydroxyacyl-CoA dehydrogenase / enoyl-CoA hydratase / 3-hydroxybutyryl-CoA epimerase: fadJ; 3-hydroxyacyl-CoA dehydrogenase / enoyl-CoA hydratase / 3-hydroxybutyryl-CoA epimerase / enoyl-CoA isomerase: fadB.
L-Valine <=> 3-Methyl-2-oxobutanoic acid. L-Valine + 2-Oxoglutarate <=> 3-Methyl-2-oxobutanoic acid + L-Glutamate (R01214, EC 2.6.1.42). Catalysed by branched-chain amino acid aminotransferase: BN855_39820.
2-Methyl-3-oxopropanoate => Propanoyl-CoA. 2-Methyl-3-oxopropanoate + CoA + NAD+ <=> Propanoyl-CoA + CO2 + NADH + H+ (R00922, EC 1.2.1.27). Catalysed by malonate-semialdehyde dehydrogenase (acetylating) / methylmalonate-semialdehyde dehydrogenase: BN855_44970.
L-Isoleucine <=> (S)-3-Methyl-2-oxopentanoic acid. L-Isoleucine + 2-Oxoglutarate <=> (S)-3-Methyl-2-oxopentanoic acid + L-Glutamate (R02199, EC 2.6.1.42). Catalysed by branched-chain amino acid aminotransferase: BN855_39820.
L-3-Aminoisobutanoate <=> (S)-Methylmalonate semialdehyde. L-3-Aminoisobutanoate + 2-Oxoglutarate <=> (S)-Methylmalonate semialdehyde + L-Glutamate (R04188, EC 2.6.1.22). Catalysed by 4-aminobutyrate aminotransferase / (S)-3-amino-2-methylpropionate transaminase / 5-aminovalerate transaminase: gabT (BN855_28280).

This pathway is Valine, leucine and isoleucine degradation - Salmonella enterica subsp. enterica serovar Bovismorbificans.
KEGG pathway senb00280
Class: Metabolism > Amino acid metabolism
